Lipopolysaccharide biosynthesis in Acinetobacter pittii ANC 4052
Subsystem of AGORA 1.03 Acinetobacter pittii ANC 4052, a genome-scale metabolic model of Acinetobacter pittii ANC 4052. It holds 30 reactions and 13 genes.

- D-Arabinose 5-phosphate + H2O + Phosphoenolpyruvate <=> 3-Deoxy-D-manno-octulosonate 8-phosphate + phosphate in the cytosol. 3-deoxy-D-manno-octulosonic-acid 8-phosphate synthease, reversible, encoded by g.31207.CDS.2316.
- H2O + 3-Deoxy-D-manno-octulosonate 8-phosphate => 3-Deoxy-D-manno-2-octulosonate + phosphate in the cytosol. 3-deoxy-manno-octulosonate-8-phosphatase (EC 3.1.3.45), encoded by g.31207.CDS.1990.
- CTP + 3-Deoxy-D-manno-2-octulosonate => CMP-3-deoxy-D-manno-octulosonate + Diphosphate in the cytosol. 3-deoxy-manno-octulosonate cytidylyltransferase (EC 2.7.7.38), encoded by g.31207.CDS.2724 or g.31207.CDS.3161.
- CMP-3-deoxy-D-manno-octulosonate + KDO-lipid IV(A) <=> CMP + H+ + KDO(2)-lipid IV(A) in the cytosol. 3-deoxy-D-manno-octulosonic acid transferase, encoded by g.31207.CDS.5.
- Dodecanoyl-ACP (n-C12:0ACP) + KDO(2)-lipid IV(A) => acyl carrier protein + KDO(2)-lipid IV(A) with laurate in the cytosol. Endotoxin Synthesis (lauroyl transferase) (EC 2.3.1.241), encoded by g.31207.CDS.1338 or g.31207.CDS.2528 or g.31207.CDS.3082.
- KDO(2)-lipid IV(A) with laurate + Myristoyl-ACP (n-C14:0ACP) => acyl carrier protein + KDO(2)-lipid (A) in the cytosol. Endotoxin Synthesis (myristoyl transferase) (EC 2.3.1.243), encoded by unknown gene.
- ADP-L-glycero-D-manno-heptose + KDO(2)-lipid (A) => ADP + H+ + heptosyl-kdo2-lipidA in the cytosol. heptosyltransferase I (LPS core synthesis) (EC 2.4), encoded by unknown gene.
- ADP-L-glycero-D-manno-heptose + heptosyl-kdo2-lipidA => ADP + H+ + heptosyl-heptosyl-kdo2-lipidA in the cytosol. heptosyltransferase II (LPS core synthesis) (EC 2), encoded by unknown gene.
- ATP + heptosyl-heptosyl-kdo2-lipidA => ADP + H+ + phospho-heptosyl-heptosyl-kdo2-lipidA in the cytosol. LPS heptose kinase I (LPS core synthesis), encoded by unknown gene.
- ADP-L-glycero-D-manno-heptose + phospho-heptosyl-heptosyl-kdo2-lipidA => ADP + H+ + heptosyl-phospho-heptosyl-heptosyl-kdo2-lipidA in the cytosol. heptosyltransferase III (LPS core synthesis), encoded by unknown gene.
- ATP + heptosyl-phospho-heptosyl-heptosyl-kdo2-lipidA => ADP + H+ + phospho-heptosyl-phospho-heptosyl-heptosyl-kdo2-lipidA in the cytosol. LPS heptose kinase II (LPS core synthesis), encoded by unknown gene.
- CMP-3-deoxy-D-manno-octulosonate + phospho-heptosyl-phospho-heptosyl-heptosyl-kdo2-lipidA => CMP + H+ + kdo-phospho-heptosyl-phospho-heptosyl-heptosyl-kdo2-lipidA in the cytosol. 3-deoxy-D-manno-octulosonic acid transferase III (LPS core biosynthesis), encoded by unknown gene.
- dTDP-L-rhamnose + kdo-phospho-heptosyl-phospho-heptosyl-heptosyl-kdo2-lipidA => dTDP + H+ + inner core oligosaccharide lipid A (E coli) in the cytosol. rhamnosyltransferase I (LPS core biosynthesis), encoded by unknown gene.
- inner core oligosaccharide lipid A (E coli) + UDPglucose => glucosyl-inner core oligosaccharide lipid A + H+ + UDP in the cytosol. glucosyltransferase I (LPS core synthesis), encoded by unknown gene.
- glucosyl-inner core oligosaccharide lipid A + UDPglucose => galactosyl-glucosyl-inner core oligosaccharide lipid A + H+ + UDP in the cytosol. galactosyltransferase I (LPS core synthesis), encoded by unknown gene.
- galactosyl-glucosyl-inner core oligosaccharide lipid A + UDPglucose => glucosyl-galactosyl-glucosyl-inner core oligosaccharide lipid A + H+ + UDP in the cytosol. glucosyltransferase II (LPS core synthesis), encoded by unknown gene.
- glucosyl-galactosyl-glucosyl-inner core oligosaccharide lipid A + UDPglucose => glucosyl-glucosyl-galactosyl-glucosyl-inner core oligosaccharide lipid A + H+ + UDP in the cytosol. glucosyltransferase III (LPS core synthesis), encoded by unknown gene.
- ADP-L-glycero-D-manno-heptose + glucosyl-glucosyl-galactosyl-glucosyl-inner core oligosaccharide lipid A => ADP + core oligosaccharide lipid A + H+ in the cytosol. heptosyltransferase IV (LPS core synthesis) (EC 2.4.1.56), encoded by unknown gene.
- CMP-3-deoxy-D-manno-octulosonate + 2,3,23-Tetrakis(beta-hydroxymyristoyl)-D-glucosaminyl-1,6-beta-D-glucosamine 1,4-bisphosphate => CMP + H+ + KDO-lipid IV(A) in the cytosol. 3-deoxy-D-manno-octulosonic acid transferase (EC 2.4.99.12), encoded by g.31207.CDS.5.
- Sedoheptulose 7-phosphate <=> D-Glycero-D-manno-heptose 7-phosphate in the cytosol. sedoheptulose 7-phosphate isomerase (reversible), encoded by unknown gene.
- ATP + D-Glycero-D-manno-heptose 7-phosphate => ADP + D-Glycero-D-manno-heptose 1,7-bisphosphate + H+ in the cytosol. D-glycero-D-manno-heptose 7-phosphate kinase, encoded by unknown gene.
- D-Glycero-D-manno-heptose 1,7-bisphosphate + H2O => D-Glycero-D-manno-heptose 1-phosphate + phosphate in the cytosol. D-glycero-D-manno-heptose 1,7-bisphosphate phosphatase, encoded by unknown gene.
- ATP + D-Glycero-D-manno-heptose 1-phosphate + H+ => ADP-D-glycero-D-manno-heptose + Diphosphate in the cytosol. D-glycero-D-manno-hepose 1-phosphate adenyltransferase (EC 2.7.7.70), encoded by unknown gene.
- ADP-D-glycero-D-manno-heptose => ADP-L-glycero-D-manno-heptose in the cytosol. ADP-D-glycero-D-manno-heptose epimerase (EC 5.1.3.20), encoded by unknown gene.
- dTDP-4-dehydro-6-deoxy-L-mannose(2-) + H+ + NADPH <=> dTDP-L-rhamnose + NADP+ in the cytosol. dTDP-4-dehydrorhamnose reductase, reversible, encoded by unknown gene.
- H2O + UDP-3-O-(3-hydroxytetradecanoyl)-N-acetylglucosamine => acetate + UDP-3-O-(3-hydroxytetradecanoyl)-D-glucosamine in the cytosol. UDP-3-O-acetylglucosamine deacetylase (EC 3.5.1.108), encoded by g.31207.CDS.482.
- (R)-3-Hydroxytetradecanoyl-[acyl-carrier protein] + UDP-3-O-(3-hydroxytetradecanoyl)-D-glucosamine => acyl carrier protein + H+ + UDP-2,3-bis(3-hydroxytetradecanoyl)glucosamine in the cytosol. UDP-3-O-(3-hydroxymyristoyl)glucosamine acyltransferase (EC 2.3.1.191), encoded by g.31207.CDS.3622.
- 2,3-Bis(3-hydroxytetradecanoyl)-beta-D-glucosaminyl 1-phosphate + UDP-2,3-bis(3-hydroxytetradecanoyl)glucosamine => H+ + Lipid A Disaccharide + UDP in the cytosol. Lipid A disaccaride synthase (EC 2.4.1.182), encoded by g.31207.CDS.2553.
- ATP + Lipid A Disaccharide => ADP + H+ + 2,3,23-Tetrakis(beta-hydroxymyristoyl)-D-glucosaminyl-1,6-beta-D-glucosamine 1,4-bisphosphate in the cytosol. Tetraacyldisaccharide 4kinase (EC 2.7.1.130), encoded by g.31207.CDS.2641.
- H2O + UDP-2,3-bis(3-hydroxytetradecanoyl)glucosamine => 2 H+ + 2,3-Bis(3-hydroxytetradecanoyl)-beta-D-glucosaminyl 1-phosphate + UMP in the cytosol. UDP-sugar hydrolase (EC 3.6.1.54), encoded by g.31207.CDS.3302.

Genes: g.31207.CDS.5, g.31207.CDS.1338, g.31207.CDS.2528, g.31207.CDS.3082, g.31207.CDS.2724, g.31207.CDS.3161, g.31207.CDS.1990, g.31207.CDS.2316, g.31207.CDS.2553, g.31207.CDS.2641, g.31207.CDS.3622, g.31207.CDS.482, g.31207.CDS.3302